AGORA2 Helicobacter pylori NQ4099: Tyrosine metabolism
Organism: Helicobacter pylori NQ4099
6 reactions and 6 genes.
Reactions are grouped by the subsystem they have in other AGORA2 strains.

1. 3, 4-Dihydroxyphenylethyleneglycol:NAD+ Oxidoreductase, EC 1.1.1.1
   3,4-Dihydroxymandelaldehyde + H+ + NADH <=> 3,4-Dihydroxyphenylethyleneglycol + NAD+  (cytoplasm)
   Genes: AYS69_RS06030

2. Arogenate dehydrogenase (NAD+), EC 1.3.1.43
   L-Arogenate + NAD+ <=> CO2 + NADH + L-tyrosine  (cytoplasm)
   Genes: 992026.3.1631_24.peg

3. Tyrosine Transaminase, EC 2.6.1.1, 2.6.1.5, 2.6.1.57, 2.6.1.9
   2-Oxoglutarate + L-tyrosine <=> 3-(4-hydroxyphenyl)pyruvate + L-glutamate  (cytoplasm)
   Genes: 992026.3.897_10_21.peg

4. prephenate dehydrogenase, EC 1.3.1.12
   NAD+ + Prephenate => 3-(4-hydroxyphenyl)pyruvate + CO2 + NADH  (cytoplasm)
   Genes: 992026.3.1631_24.peg

5. PrephenateNADP+ oxidoreductase(decarboxylating), EC 1.3.1.13
   NADP+ + Prephenate => 3-(4-hydroxyphenyl)pyruvate + CO2 + NADPH  (cytoplasm)
   Genes: AYS69_RS07855 or WP_000643540.1

6. ATP:[protein]-L-tyrosine O-phosphotransferase (receptor-type)
   ATP + H+ + Protein tyrosine <=> Protein Tyrosine Phosphate + ADP  (cytoplasm)
   Genes: WP_001168620.1